Merged_Matrix_Aarash_Sampling (opencobra/cobratoolbox): Reactions with no subsystem (part 152 of 165)
Organism: Escherichia coli str. K-12 substr. MG1655
21493 reactions and 207 genes.

reaction | equation | compartment | EC | gene rule | PMID
tl_term_b3168_1_rib2 | GTP C10H12N5O14P3 + 2 H2O + tl_term_b3168_1_rib_cplx → EF-G.GDP + EF-Tu.GDP + RF1_mono_inact + RF3_mono.GDP_inact + Rrf_mono_inact + ala1_tRNA + b3168 [aa] + b3168_mRNA_2 + GDP C10H12N5O11P2 + 3 H+ + 3 Phosphate + rib_70 | several | - | - | -
tl_term_b3168_1_rib_RF2_1 | RF2_mono + RF3_mono.GDP + Rrf_mono + rib_70_elo2_b3168_1_cplx ⇌ tl_term_b3168_1_rib_cplx2 | several | - | - | -
tl_term_b3168_1_rib_RF2_2 | GTP C10H12N5O14P3 + 2 H2O + tl_term_b3168_1_rib_cplx2 → EF-G.GDP + EF-Tu.GDP + RF2_mono_inact + RF3_mono.GDP_inact + Rrf_mono_inact + ala1_tRNA + b3168 [aa] + b3168_mRNA_2 + GDP C10H12N5O11P2 + 3 H+ + 3 Phosphate + rib_70 | several | - | - | -
tl_term_b3168_26_rib1 | 26 RF1_mono + 26 RF3_mono.GDP + 26 Rrf_mono + rib_70_elo2_b3168_26_cplx ⇌ tl_term_b3168_26_rib_cplx | several | - | - | -
tl_term_b3168_26_rib2 | 26 GTP C10H12N5O14P3 + 52 H2O + tl_term_b3168_26_rib_cplx → 26 EF-G.GDP + 26 EF-Tu.GDP + 26 RF1_mono_inact + 26 RF3_mono.GDP_inact + 26 Rrf_mono_inact + 26 ala1_tRNA + 26 b3168 [aa] + b3168_mRNA_2 + 26 GDP C10H12N5O11P2 + 78 H+ + 78 Phosphate + 26 rib_70 | several | - | - | -
tl_term_b3168_26_rib_RF2_1 | 26 RF2_mono + 26 RF3_mono.GDP + 26 Rrf_mono + rib_70_elo2_b3168_26_cplx ⇌ tl_term_b3168_26_rib_cplx2 | several | - | - | -
tl_term_b3168_26_rib_RF2_2 | 26 GTP C10H12N5O14P3 + 52 H2O + tl_term_b3168_26_rib_cplx2 → 26 EF-G.GDP + 26 EF-Tu.GDP + 26 RF2_mono_inact + 26 RF3_mono.GDP_inact + 26 Rrf_mono_inact + 26 ala1_tRNA + 26 b3168 [aa] + b3168_mRNA_2 + 26 GDP C10H12N5O11P2 + 78 H+ + 78 Phosphate + 26 rib_70 | several | - | - | -
tl_term_b3168_52_rib1 | 52 RF1_mono + 52 RF3_mono.GDP + 52 Rrf_mono + rib_70_elo2_b3168_52_cplx ⇌ tl_term_b3168_52_rib_cplx | several | - | - | -
tl_term_b3168_52_rib2 | 52 GTP C10H12N5O14P3 + 104 H2O + tl_term_b3168_52_rib_cplx → 52 EF-G.GDP + 52 EF-Tu.GDP + 52 RF1_mono_inact + 52 RF3_mono.GDP_inact + 52 Rrf_mono_inact + 52 ala1_tRNA + 52 b3168 [aa] + b3168_mRNA_2 + 52 GDP C10H12N5O11P2 + 156 H+ + 156 Phosphate + 52 rib_70 | several | - | - | -
tl_term_b3168_52_rib_RF2_1 | 52 RF2_mono + 52 RF3_mono.GDP + 52 Rrf_mono + rib_70_elo2_b3168_52_cplx ⇌ tl_term_b3168_52_rib_cplx2 | several | - | - | -
tl_term_b3168_52_rib_RF2_2 | 52 GTP C10H12N5O14P3 + 104 H2O + tl_term_b3168_52_rib_cplx2 → 52 EF-G.GDP + 52 EF-Tu.GDP + 52 RF2_mono_inact + 52 RF3_mono.GDP_inact + 52 Rrf_mono_inact + 52 ala1_tRNA + 52 b3168 [aa] + b3168_mRNA_2 + 52 GDP C10H12N5O11P2 + 156 H+ + 156 Phosphate + 52 rib_70 | several | - | - | -
tl_term_b3169_14_rib1 | 14 RF1_mono + 14 RF3_mono.GDP + 14 Rrf_mono + rib_70_elo2_b3169_14_cplx ⇌ tl_term_b3169_14_rib_cplx | several | - | - | -
tl_term_b3169_14_rib2 | 14 GTP C10H12N5O14P3 + 28 H2O + tl_term_b3169_14_rib_cplx → 14 EF-G.GDP + 14 EF-Tu.GDP + 14 RF1_mono_inact + 14 RF3_mono.GDP_inact + 14 Rrf_mono_inact + 14 ala1_tRNA + 14 b3169 [aa] + b3169_mRNA_2 + 14 GDP C10H12N5O11P2 + 42 H+ + 42 Phosphate + 14 rib_70 | several | - | - | -
tl_term_b3169_14_rib_RF2_1 | 14 RF2_mono + 14 RF3_mono.GDP + 14 Rrf_mono + rib_70_elo2_b3169_14_cplx ⇌ tl_term_b3169_14_rib_cplx2 | several | - | - | -
tl_term_b3169_14_rib_RF2_2 | 14 GTP C10H12N5O14P3 + 28 H2O + tl_term_b3169_14_rib_cplx2 → 14 EF-G.GDP + 14 EF-Tu.GDP + 14 RF2_mono_inact + 14 RF3_mono.GDP_inact + 14 Rrf_mono_inact + 14 ala1_tRNA + 14 b3169 [aa] + b3169_mRNA_2 + 14 GDP C10H12N5O11P2 + 42 H+ + 42 Phosphate + 14 rib_70 | several | - | - | -
tl_term_b3169_1_rib1 | RF1_mono + RF3_mono.GDP + Rrf_mono + rib_70_elo2_b3169_1_cplx ⇌ tl_term_b3169_1_rib_cplx | several | - | - | -
tl_term_b3169_1_rib2 | GTP C10H12N5O14P3 + 2 H2O + tl_term_b3169_1_rib_cplx → EF-G.GDP + EF-Tu.GDP + RF1_mono_inact + RF3_mono.GDP_inact + Rrf_mono_inact + ala1_tRNA + b3169 [aa] + b3169_mRNA_2 + GDP C10H12N5O11P2 + 3 H+ + 3 Phosphate + rib_70 | several | - | - | -
tl_term_b3169_1_rib_RF2_1 | RF2_mono + RF3_mono.GDP + Rrf_mono + rib_70_elo2_b3169_1_cplx ⇌ tl_term_b3169_1_rib_cplx2 | several | - | - | -
tl_term_b3169_1_rib_RF2_2 | GTP C10H12N5O14P3 + 2 H2O + tl_term_b3169_1_rib_cplx2 → EF-G.GDP + EF-Tu.GDP + RF2_mono_inact + RF3_mono.GDP_inact + Rrf_mono_inact + ala1_tRNA + b3169 [aa] + b3169_mRNA_2 + GDP C10H12N5O11P2 + 3 H+ + 3 Phosphate + rib_70 | several | - | - | -
tl_term_b3169_29_rib1 | 29 RF1_mono + 29 RF3_mono.GDP + 29 Rrf_mono + rib_70_elo2_b3169_29_cplx ⇌ tl_term_b3169_29_rib_cplx | several | - | - | -
tl_term_b3169_29_rib2 | 29 GTP C10H12N5O14P3 + 58 H2O + tl_term_b3169_29_rib_cplx → 29 EF-G.GDP + 29 EF-Tu.GDP + 29 RF1_mono_inact + 29 RF3_mono.GDP_inact + 29 Rrf_mono_inact + 29 ala1_tRNA + 29 b3169 [aa] + b3169_mRNA_2 + 29 GDP C10H12N5O11P2 + 87 H+ + 87 Phosphate + 29 rib_70 | several | - | - | -
tl_term_b3169_29_rib_RF2_1 | 29 RF2_mono + 29 RF3_mono.GDP + 29 Rrf_mono + rib_70_elo2_b3169_29_cplx ⇌ tl_term_b3169_29_rib_cplx2 | several | - | - | -
tl_term_b3169_29_rib_RF2_2 | 29 GTP C10H12N5O14P3 + 58 H2O + tl_term_b3169_29_rib_cplx2 → 29 EF-G.GDP + 29 EF-Tu.GDP + 29 RF2_mono_inact + 29 RF3_mono.GDP_inact + 29 Rrf_mono_inact + 29 ala1_tRNA + 29 b3169 [aa] + b3169_mRNA_2 + 29 GDP C10H12N5O11P2 + 87 H+ + 87 Phosphate + 29 rib_70 | several | - | - | -
tl_term_b3170_1_rib1 | RF1_mono + RF3_mono.GDP + Rrf_mono + rib_70_elo2_b3170_1_cplx ⇌ tl_term_b3170_1_rib_cplx | several | - | - | -
tl_term_b3170_1_rib2 | GTP C10H12N5O14P3 + 2 H2O + tl_term_b3170_1_rib_cplx → EF-G.GDP + EF-Tu.GDP + RF1_mono_inact + RF3_mono.GDP_inact + Rrf_mono_inact + b3170 [aa] + b3170_mRNA_2 + GDP C10H12N5O11P2 + 3 H+ + phe1_tRNA + 3 Phosphate + rib_70 | several | - | - | -
tl_term_b3170_1_rib_RF2_1 | RF2_mono + RF3_mono.GDP + Rrf_mono + rib_70_elo2_b3170_1_cplx ⇌ tl_term_b3170_1_rib_cplx2 | several | - | - | -
tl_term_b3170_1_rib_RF2_2 | GTP C10H12N5O14P3 + 2 H2O + tl_term_b3170_1_rib_cplx2 → EF-G.GDP + EF-Tu.GDP + RF2_mono_inact + RF3_mono.GDP_inact + Rrf_mono_inact + b3170 [aa] + b3170_mRNA_2 + GDP C10H12N5O11P2 + 3 H+ + phe1_tRNA + 3 Phosphate + rib_70 | several | - | - | -
tl_term_b3170_4_rib1 | 4 RF1_mono + 4 RF3_mono.GDP + 4 Rrf_mono + rib_70_elo2_b3170_4_cplx ⇌ tl_term_b3170_4_rib_cplx | several | - | - | -
tl_term_b3170_4_rib2 | 4 GTP C10H12N5O14P3 + 8 H2O + tl_term_b3170_4_rib_cplx → 4 EF-G.GDP + 4 EF-Tu.GDP + 4 RF1_mono_inact + 4 RF3_mono.GDP_inact + 4 Rrf_mono_inact + 4 b3170 [aa] + b3170_mRNA_2 + 4 GDP C10H12N5O11P2 + 12 H+ + 4 phe1_tRNA + 12 Phosphate + 4 rib_70 | several | - | - | -
tl_term_b3170_4_rib_RF2_1 | 4 RF2_mono + 4 RF3_mono.GDP + 4 Rrf_mono + rib_70_elo2_b3170_4_cplx ⇌ tl_term_b3170_4_rib_cplx2 | several | - | - | -
tl_term_b3170_4_rib_RF2_2 | 4 GTP C10H12N5O14P3 + 8 H2O + tl_term_b3170_4_rib_cplx2 → 4 EF-G.GDP + 4 EF-Tu.GDP + 4 RF2_mono_inact + 4 RF3_mono.GDP_inact + 4 Rrf_mono_inact + 4 b3170 [aa] + b3170_mRNA_2 + 4 GDP C10H12N5O11P2 + 12 H+ + 4 phe1_tRNA + 12 Phosphate + 4 rib_70 | several | - | - | -
tl_term_b3170_8_rib1 | 8 RF1_mono + 8 RF3_mono.GDP + 8 Rrf_mono + rib_70_elo2_b3170_8_cplx ⇌ tl_term_b3170_8_rib_cplx | several | - | - | -
tl_term_b3170_8_rib2 | 8 GTP C10H12N5O14P3 + 16 H2O + tl_term_b3170_8_rib_cplx → 8 EF-G.GDP + 8 EF-Tu.GDP + 8 RF1_mono_inact + 8 RF3_mono.GDP_inact + 8 Rrf_mono_inact + 8 b3170 [aa] + b3170_mRNA_2 + 8 GDP C10H12N5O11P2 + 24 H+ + 8 phe1_tRNA + 24 Phosphate + 8 rib_70 | several | - | - | -
tl_term_b3170_8_rib_RF2_1 | 8 RF2_mono + 8 RF3_mono.GDP + 8 Rrf_mono + rib_70_elo2_b3170_8_cplx ⇌ tl_term_b3170_8_rib_cplx2 | several | - | - | -
tl_term_b3170_8_rib_RF2_2 | 8 GTP C10H12N5O14P3 + 16 H2O + tl_term_b3170_8_rib_cplx2 → 8 EF-G.GDP + 8 EF-Tu.GDP + 8 RF2_mono_inact + 8 RF3_mono.GDP_inact + 8 Rrf_mono_inact + 8 b3170 [aa] + b3170_mRNA_2 + 8 GDP C10H12N5O11P2 + 24 H+ + 8 phe1_tRNA + 24 Phosphate + 8 rib_70 | several | - | - | -
tl_term_b3172_13_rib1 | 13 RF1_mono + 13 RF3_mono.GDP + 13 Rrf_mono + rib_70_elo2_b3172_13_cplx ⇌ tl_term_b3172_13_rib_cplx | several | - | - | -
tl_term_b3172_13_rib2 | 13 GTP C10H12N5O14P3 + 26 H2O + tl_term_b3172_13_rib_cplx → 13 EF-G.GDP + 13 EF-Tu.GDP + 13 RF1_mono_inact + 13 RF3_mono.GDP_inact + 13 Rrf_mono_inact + 13 b3172 [aa] + b3172_mRNA_2 + 13 GDP C10H12N5O11P2 + 13 gln1_tRNA + 39 H+ + 39 Phosphate + 13 rib_70 | several | - | - | -
b3172_CONV2 | b3172_mRNA_2 → b3172_mRNA_1 | several | - | - | -
tl_term_b3172_13_rib_RF2_1 | 13 RF2_mono + 13 RF3_mono.GDP + 13 Rrf_mono + rib_70_elo2_b3172_13_cplx ⇌ tl_term_b3172_13_rib_cplx2 | several | - | - | -
tl_term_b3172_13_rib_RF2_2 | 13 GTP C10H12N5O14P3 + 26 H2O + tl_term_b3172_13_rib_cplx2 → 13 EF-G.GDP + 13 EF-Tu.GDP + 13 RF2_mono_inact + 13 RF3_mono.GDP_inact + 13 Rrf_mono_inact + 13 b3172 [aa] + b3172_mRNA_2 + 13 GDP C10H12N5O11P2 + 13 gln1_tRNA + 39 H+ + 39 Phosphate + 13 rib_70 | several | - | - | -
tl_term_b3172_1_rib1 | RF1_mono + RF3_mono.GDP + Rrf_mono + rib_70_elo2_b3172_1_cplx ⇌ tl_term_b3172_1_rib_cplx | several | - | - | -
tl_term_b3172_1_rib2 | GTP C10H12N5O14P3 + 2 H2O + tl_term_b3172_1_rib_cplx → EF-G.GDP + EF-Tu.GDP + RF1_mono_inact + RF3_mono.GDP_inact + Rrf_mono_inact + b3172 [aa] + b3172_mRNA_2 + GDP C10H12N5O11P2 + gln1_tRNA + 3 H+ + 3 Phosphate + rib_70 | several | - | - | -
tl_term_b3172_1_rib_RF2_1 | RF2_mono + RF3_mono.GDP + Rrf_mono + rib_70_elo2_b3172_1_cplx ⇌ tl_term_b3172_1_rib_cplx2 | several | - | - | -
tl_term_b3172_1_rib_RF2_2 | GTP C10H12N5O14P3 + 2 H2O + tl_term_b3172_1_rib_cplx2 → EF-G.GDP + EF-Tu.GDP + RF2_mono_inact + RF3_mono.GDP_inact + Rrf_mono_inact + b3172 [aa] + b3172_mRNA_2 + GDP C10H12N5O11P2 + gln1_tRNA + 3 H+ + 3 Phosphate + rib_70 | several | - | - | -
tl_term_b3172_26_rib1 | 26 RF1_mono + 26 RF3_mono.GDP + 26 Rrf_mono + rib_70_elo2_b3172_26_cplx ⇌ tl_term_b3172_26_rib_cplx | several | - | - | -
tl_term_b3172_26_rib2 | 26 GTP C10H12N5O14P3 + 52 H2O + tl_term_b3172_26_rib_cplx → 26 EF-G.GDP + 26 EF-Tu.GDP + 26 RF1_mono_inact + 26 RF3_mono.GDP_inact + 26 Rrf_mono_inact + 26 b3172 [aa] + b3172_mRNA_2 + 26 GDP C10H12N5O11P2 + 26 gln1_tRNA + 78 H+ + 78 Phosphate + 26 rib_70 | several | - | - | -
tl_term_b3172_26_rib_RF2_1 | 26 RF2_mono + 26 RF3_mono.GDP + 26 Rrf_mono + rib_70_elo2_b3172_26_cplx ⇌ tl_term_b3172_26_rib_cplx2 | several | - | - | -
tl_term_b3172_26_rib_RF2_2 | 26 GTP C10H12N5O14P3 + 52 H2O + tl_term_b3172_26_rib_cplx2 → 26 EF-G.GDP + 26 EF-Tu.GDP + 26 RF2_mono_inact + 26 RF3_mono.GDP_inact + 26 Rrf_mono_inact + 26 b3172 [aa] + b3172_mRNA_2 + 26 GDP C10H12N5O11P2 + 26 gln1_tRNA + 78 H+ + 78 Phosphate + 26 rib_70 | several | - | - | -
tl_term_b3178_18_rib1 | 18 RF1_mono + 18 RF3_mono.GDP + 18 Rrf_mono + rib_70_elo2_b3178_18_cplx ⇌ tl_term_b3178_18_rib_cplx | several | - | - | -
tl_term_b3178_18_rib2 | 18 GTP C10H12N5O14P3 + 36 H2O + tl_term_b3178_18_rib_cplx → 18 EF-G.GDP + 18 EF-Tu.GDP + 18 RF1_mono_inact + 18 RF3_mono.GDP_inact + 18 Rrf_mono_inact + 18 b3178 [aa] + b3178_mRNA_2 + 18 GDP C10H12N5O11P2 + 54 H+ + 18 lys1_tRNA + 54 Phosphate + 18 rib_70 | several | - | - | -
tl_term_b3178_18_rib_RF2_1 | 18 RF2_mono + 18 RF3_mono.GDP + 18 Rrf_mono + rib_70_elo2_b3178_18_cplx ⇌ tl_term_b3178_18_rib_cplx2 | several | - | - | -
tl_term_b3178_18_rib_RF2_2 | 18 GTP C10H12N5O14P3 + 36 H2O + tl_term_b3178_18_rib_cplx2 → 18 EF-G.GDP + 18 EF-Tu.GDP + 18 RF2_mono_inact + 18 RF3_mono.GDP_inact + 18 Rrf_mono_inact + 18 b3178 [aa] + b3178_mRNA_2 + 18 GDP C10H12N5O11P2 + 54 H+ + 18 lys1_tRNA + 54 Phosphate + 18 rib_70 | several | - | - | -
tl_term_b3178_1_rib1 | RF1_mono + RF3_mono.GDP + Rrf_mono + rib_70_elo2_b3178_1_cplx ⇌ tl_term_b3178_1_rib_cplx | several | - | - | -
tl_term_b3178_1_rib2 | GTP C10H12N5O14P3 + 2 H2O + tl_term_b3178_1_rib_cplx → EF-G.GDP + EF-Tu.GDP + RF1_mono_inact + RF3_mono.GDP_inact + Rrf_mono_inact + b3178 [aa] + b3178_mRNA_2 + GDP C10H12N5O11P2 + 3 H+ + lys1_tRNA + 3 Phosphate + rib_70 | several | - | - | -
tl_term_b3178_1_rib_RF2_1 | RF2_mono + RF3_mono.GDP + Rrf_mono + rib_70_elo2_b3178_1_cplx ⇌ tl_term_b3178_1_rib_cplx2 | several | - | - | -
tl_term_b3178_1_rib_RF2_2 | GTP C10H12N5O14P3 + 2 H2O + tl_term_b3178_1_rib_cplx2 → EF-G.GDP + EF-Tu.GDP + RF2_mono_inact + RF3_mono.GDP_inact + Rrf_mono_inact + b3178 [aa] + b3178_mRNA_2 + GDP C10H12N5O11P2 + 3 H+ + lys1_tRNA + 3 Phosphate + rib_70 | several | - | - | -
tl_term_b3178_37_rib1 | 37 RF1_mono + 37 RF3_mono.GDP + 37 Rrf_mono + rib_70_elo2_b3178_37_cplx ⇌ tl_term_b3178_37_rib_cplx | several | - | - | -
tl_term_b3178_37_rib2 | 37 GTP C10H12N5O14P3 + 74 H2O + tl_term_b3178_37_rib_cplx → 37 EF-G.GDP + 37 EF-Tu.GDP + 37 RF1_mono_inact + 37 RF3_mono.GDP_inact + 37 Rrf_mono_inact + 37 b3178 [aa] + b3178_mRNA_2 + 37 GDP C10H12N5O11P2 + 111 H+ + 37 lys1_tRNA + 111 Phosphate + 37 rib_70 | several | - | - | -
tl_term_b3178_37_rib_RF2_1 | 37 RF2_mono + 37 RF3_mono.GDP + 37 Rrf_mono + rib_70_elo2_b3178_37_cplx ⇌ tl_term_b3178_37_rib_cplx2 | several | - | - | -
tl_term_b3178_37_rib_RF2_2 | 37 GTP C10H12N5O14P3 + 74 H2O + tl_term_b3178_37_rib_cplx2 → 37 EF-G.GDP + 37 EF-Tu.GDP + 37 RF2_mono_inact + 37 RF3_mono.GDP_inact + 37 Rrf_mono_inact + 37 b3178 [aa] + b3178_mRNA_2 + 37 GDP C10H12N5O11P2 + 111 H+ + 37 lys1_tRNA + 111 Phosphate + 37 rib_70 | several | - | - | -
tl_term_b3179_12_rib1 | 12 RF1_mono + 12 RF3_mono.GDP + 12 Rrf_mono + rib_70_elo2_b3179_12_cplx ⇌ tl_term_b3179_12_rib_cplx | several | - | - | -
tl_term_b3179_12_rib2 | 12 GTP C10H12N5O14P3 + 24 H2O + tl_term_b3179_12_rib_cplx → 12 EF-G.GDP + 12 EF-Tu.GDP + 12 RF1_mono_inact + 12 RF3_mono.GDP_inact + 12 Rrf_mono_inact + 12 b3179 [aa] + b3179_mRNA_2 + 12 GDP C10H12N5O11P2 + 36 H+ + 36 Phosphate + 12 proL_tRNA + 12 rib_70 | several | - | - | -
tl_term_b3179_12_rib_RF2_1 | 12 RF2_mono + 12 RF3_mono.GDP + 12 Rrf_mono + rib_70_elo2_b3179_12_cplx ⇌ tl_term_b3179_12_rib_cplx2 | several | - | - | -
tl_term_b3179_12_rib_RF2_2 | 12 GTP C10H12N5O14P3 + 24 H2O + tl_term_b3179_12_rib_cplx2 → 12 EF-G.GDP + 12 EF-Tu.GDP + 12 RF2_mono_inact + 12 RF3_mono.GDP_inact + 12 Rrf_mono_inact + 12 b3179 [aa] + b3179_mRNA_2 + 12 GDP C10H12N5O11P2 + 36 H+ + 36 Phosphate + 12 proL_tRNA + 12 rib_70 | several | - | - | -
tl_term_b3179_1_rib1 | RF1_mono + RF3_mono.GDP + Rrf_mono + rib_70_elo2_b3179_1_cplx ⇌ tl_term_b3179_1_rib_cplx | several | - | - | -
tl_term_b3179_1_rib2 | GTP C10H12N5O14P3 + 2 H2O + tl_term_b3179_1_rib_cplx → EF-G.GDP + EF-Tu.GDP + RF1_mono_inact + RF3_mono.GDP_inact + Rrf_mono_inact + b3179 [aa] + b3179_mRNA_2 + GDP C10H12N5O11P2 + 3 H+ + 3 Phosphate + proL_tRNA + rib_70 | several | - | - | -
tl_term_b3179_1_rib_RF2_1 | RF2_mono + RF3_mono.GDP + Rrf_mono + rib_70_elo2_b3179_1_cplx ⇌ tl_term_b3179_1_rib_cplx2 | several | - | - | -
tl_term_b3179_1_rib_RF2_2 | GTP C10H12N5O14P3 + 2 H2O + tl_term_b3179_1_rib_cplx2 → EF-G.GDP + EF-Tu.GDP + RF2_mono_inact + RF3_mono.GDP_inact + Rrf_mono_inact + b3179 [aa] + b3179_mRNA_2 + GDP C10H12N5O11P2 + 3 H+ + 3 Phosphate + proL_tRNA + rib_70 | several | - | - | -
tl_term_b3179_6_rib1 | 6 RF1_mono + 6 RF3_mono.GDP + 6 Rrf_mono + rib_70_elo2_b3179_6_cplx ⇌ tl_term_b3179_6_rib_cplx | several | - | - | -
tl_term_b3179_6_rib2 | 6 GTP C10H12N5O14P3 + 12 H2O + tl_term_b3179_6_rib_cplx → 6 EF-G.GDP + 6 EF-Tu.GDP + 6 RF1_mono_inact + 6 RF3_mono.GDP_inact + 6 Rrf_mono_inact + 6 b3179 [aa] + b3179_mRNA_2 + 6 GDP C10H12N5O11P2 + 18 H+ + 18 Phosphate + 6 proL_tRNA + 6 rib_70 | several | - | - | -
tl_term_b3179_6_rib_RF2_1 | 6 RF2_mono + 6 RF3_mono.GDP + 6 Rrf_mono + rib_70_elo2_b3179_6_cplx ⇌ tl_term_b3179_6_rib_cplx2 | several | - | - | -
tl_term_b3179_6_rib_RF2_2 | 6 GTP C10H12N5O14P3 + 12 H2O + tl_term_b3179_6_rib_cplx2 → 6 EF-G.GDP + 6 EF-Tu.GDP + 6 RF2_mono_inact + 6 RF3_mono.GDP_inact + 6 Rrf_mono_inact + 6 b3179 [aa] + b3179_mRNA_2 + 6 GDP C10H12N5O11P2 + 18 H+ + 18 Phosphate + 6 proL_tRNA + 6 rib_70 | several | - | - | -
tl_term_b3181_1_rib1 | RF1_mono + RF3_mono.GDP + Rrf_mono + rib_70_elo2_b3181_1_cplx ⇌ tl_term_b3181_1_rib_cplx | several | - | - | -
tl_term_b3181_1_rib2 | GTP C10H12N5O14P3 + 2 H2O + tl_term_b3181_1_rib_cplx → EF-G.GDP + EF-Tu.GDP + RF1_mono_inact + RF3_mono.GDP_inact + Rrf_mono_inact + b3181 [aa] + b3181_mRNA_2 + GDP C10H12N5O11P2 + 3 H+ + leu1_tRNA + 3 Phosphate + rib_70 | several | - | - | -
tl_term_b3181_1_rib_RF2_1 | RF2_mono + RF3_mono.GDP + Rrf_mono + rib_70_elo2_b3181_1_cplx ⇌ tl_term_b3181_1_rib_cplx2 | several | - | - | -
tl_term_b3181_1_rib_RF2_2 | GTP C10H12N5O14P3 + 2 H2O + tl_term_b3181_1_rib_cplx2 → EF-G.GDP + EF-Tu.GDP + RF2_mono_inact + RF3_mono.GDP_inact + Rrf_mono_inact + b3181 [aa] + b3181_mRNA_2 + GDP C10H12N5O11P2 + 3 H+ + leu1_tRNA + 3 Phosphate + rib_70 | several | - | - | -
tl_term_b3181_4_rib1 | 4 RF1_mono + 4 RF3_mono.GDP + 4 Rrf_mono + rib_70_elo2_b3181_4_cplx ⇌ tl_term_b3181_4_rib_cplx | several | - | - | -
tl_term_b3181_4_rib2 | 4 GTP C10H12N5O14P3 + 8 H2O + tl_term_b3181_4_rib_cplx → 4 EF-G.GDP + 4 EF-Tu.GDP + 4 RF1_mono_inact + 4 RF3_mono.GDP_inact + 4 Rrf_mono_inact + 4 b3181 [aa] + b3181_mRNA_2 + 4 GDP C10H12N5O11P2 + 12 H+ + 4 leu1_tRNA + 12 Phosphate + 4 rib_70 | several | - | - | -
tl_term_b3181_4_rib_RF2_1 | 4 RF2_mono + 4 RF3_mono.GDP + 4 Rrf_mono + rib_70_elo2_b3181_4_cplx ⇌ tl_term_b3181_4_rib_cplx2 | several | - | - | -
tl_term_b3181_4_rib_RF2_2 | 4 GTP C10H12N5O14P3 + 8 H2O + tl_term_b3181_4_rib_cplx2 → 4 EF-G.GDP + 4 EF-Tu.GDP + 4 RF2_mono_inact + 4 RF3_mono.GDP_inact + 4 Rrf_mono_inact + 4 b3181 [aa] + b3181_mRNA_2 + 4 GDP C10H12N5O11P2 + 12 H+ + 4 leu1_tRNA + 12 Phosphate + 4 rib_70 | several | - | - | -
tl_term_b3181_9_rib1 | 9 RF1_mono + 9 RF3_mono.GDP + 9 Rrf_mono + rib_70_elo2_b3181_9_cplx ⇌ tl_term_b3181_9_rib_cplx | several | - | - | -
tl_term_b3181_9_rib2 | 9 GTP C10H12N5O14P3 + 18 H2O + tl_term_b3181_9_rib_cplx → 9 EF-G.GDP + 9 EF-Tu.GDP + 9 RF1_mono_inact + 9 RF3_mono.GDP_inact + 9 Rrf_mono_inact + 9 b3181 [aa] + b3181_mRNA_2 + 9 GDP C10H12N5O11P2 + 27 H+ + 9 leu1_tRNA + 27 Phosphate + 9 rib_70 | several | - | - | -
tl_term_b3181_9_rib_RF2_1 | 9 RF2_mono + 9 RF3_mono.GDP + 9 Rrf_mono + rib_70_elo2_b3181_9_cplx ⇌ tl_term_b3181_9_rib_cplx2 | several | - | - | -
tl_term_b3181_9_rib_RF2_2 | 9 GTP C10H12N5O14P3 + 18 H2O + tl_term_b3181_9_rib_cplx2 → 9 EF-G.GDP + 9 EF-Tu.GDP + 9 RF2_mono_inact + 9 RF3_mono.GDP_inact + 9 Rrf_mono_inact + 9 b3181 [aa] + b3181_mRNA_2 + 9 GDP C10H12N5O11P2 + 27 H+ + 9 leu1_tRNA + 27 Phosphate + 9 rib_70 | several | - | - | -
tl_term_b3185_1_rib1 | RF1_mono + RF3_mono.GDP + Rrf_mono + rib_70_elo2_b3185_1_cplx ⇌ tl_term_b3185_1_rib_cplx | several | - | - | -
tl_term_b3185_1_rib2 | GTP C10H12N5O14P3 + 2 H2O + tl_term_b3185_1_rib_cplx → EF-G.GDP + EF-Tu.GDP + RF1_mono_inact + RF3_mono.GDP_inact + Rrf_mono_inact + b3185 [aa] + b3185_mRNA_2 + GDP C10H12N5O11P2 + glu1_tRNA + 3 H+ + 3 Phosphate + rib_70 | several | - | - | -
tl_term_b3185_1_rib_RF2_1 | RF2_mono + RF3_mono.GDP + Rrf_mono + rib_70_elo2_b3185_1_cplx ⇌ tl_term_b3185_1_rib_cplx2 | several | - | - | -
tl_term_b3185_1_rib_RF2_2 | GTP C10H12N5O14P3 + 2 H2O + tl_term_b3185_1_rib_cplx2 → EF-G.GDP + EF-Tu.GDP + RF2_mono_inact + RF3_mono.GDP_inact + Rrf_mono_inact + b3185 [aa] + b3185_mRNA_2 + GDP C10H12N5O11P2 + glu1_tRNA + 3 H+ + 3 Phosphate + rib_70 | several | - | - | -
tl_term_b3185_2_rib1 | 2 RF1_mono + 2 RF3_mono.GDP + 2 Rrf_mono + rib_70_elo2_b3185_2_cplx ⇌ tl_term_b3185_2_rib_cplx | several | - | - | -
tl_term_b3185_2_rib2 | 2 GTP C10H12N5O14P3 + 4 H2O + tl_term_b3185_2_rib_cplx → 2 EF-G.GDP + 2 EF-Tu.GDP + 2 RF1_mono_inact + 2 RF3_mono.GDP_inact + 2 Rrf_mono_inact + 2 b3185 [aa] + b3185_mRNA_2 + 2 GDP C10H12N5O11P2 + 2 glu1_tRNA + 6 H+ + 6 Phosphate + 2 rib_70 | several | - | - | -
tl_term_b3185_2_rib_RF2_1 | 2 RF2_mono + 2 RF3_mono.GDP + 2 Rrf_mono + rib_70_elo2_b3185_2_cplx ⇌ tl_term_b3185_2_rib_cplx2 | several | - | - | -
tl_term_b3185_2_rib_RF2_2 | 2 GTP C10H12N5O14P3 + 4 H2O + tl_term_b3185_2_rib_cplx2 → 2 EF-G.GDP + 2 EF-Tu.GDP + 2 RF2_mono_inact + 2 RF3_mono.GDP_inact + 2 Rrf_mono_inact + 2 b3185 [aa] + b3185_mRNA_2 + 2 GDP C10H12N5O11P2 + 2 glu1_tRNA + 6 H+ + 6 Phosphate + 2 rib_70 | several | - | - | -
tl_term_b3185_5_rib1 | 5 RF1_mono + 5 RF3_mono.GDP + 5 Rrf_mono + rib_70_elo2_b3185_5_cplx ⇌ tl_term_b3185_5_rib_cplx | several | - | - | -
tl_term_b3185_5_rib2 | 5 GTP C10H12N5O14P3 + 10 H2O + tl_term_b3185_5_rib_cplx → 5 EF-G.GDP + 5 EF-Tu.GDP + 5 RF1_mono_inact + 5 RF3_mono.GDP_inact + 5 Rrf_mono_inact + 5 b3185 [aa] + b3185_mRNA_2 + 5 GDP C10H12N5O11P2 + 5 glu1_tRNA + 15 H+ + 15 Phosphate + 5 rib_70 | several | - | - | -
tl_term_b3185_5_rib_RF2_1 | 5 RF2_mono + 5 RF3_mono.GDP + 5 Rrf_mono + rib_70_elo2_b3185_5_cplx ⇌ tl_term_b3185_5_rib_cplx2 | several | - | - | -
tl_term_b3185_5_rib_RF2_2 | 5 GTP C10H12N5O14P3 + 10 H2O + tl_term_b3185_5_rib_cplx2 → 5 EF-G.GDP + 5 EF-Tu.GDP + 5 RF2_mono_inact + 5 RF3_mono.GDP_inact + 5 Rrf_mono_inact + 5 b3185 [aa] + b3185_mRNA_2 + 5 GDP C10H12N5O11P2 + 5 glu1_tRNA + 15 H+ + 15 Phosphate + 5 rib_70 | several | - | - | -
tl_term_b3186_1_rib1 | RF1_mono + RF3_mono.GDP + Rrf_mono + rib_70_elo2_b3186_1_cplx ⇌ tl_term_b3186_1_rib_cplx | several | - | - | -
tl_term_b3186_1_rib2 | GTP C10H12N5O14P3 + 2 H2O + tl_term_b3186_1_rib_cplx → EF-G.GDP + EF-Tu.GDP + RF1_mono_inact + RF3_mono.GDP_inact + Rrf_mono_inact + ala2_tRNA + b3186 [aa] + b3186_mRNA_2 + GDP C10H12N5O11P2 + 3 H+ + 3 Phosphate + rib_70 | several | - | - | -
tl_term_b3186_1_rib_RF2_1 | RF2_mono + RF3_mono.GDP + Rrf_mono + rib_70_elo2_b3186_1_cplx ⇌ tl_term_b3186_1_rib_cplx2 | several | - | - | -
tl_term_b3186_1_rib_RF2_2 | GTP C10H12N5O14P3 + 2 H2O + tl_term_b3186_1_rib_cplx2 → EF-G.GDP + EF-Tu.GDP + RF2_mono_inact + RF3_mono.GDP_inact + Rrf_mono_inact + ala2_tRNA + b3186 [aa] + b3186_mRNA_2 + GDP C10H12N5O11P2 + 3 H+ + 3 Phosphate + rib_70 | several | - | - | -
tl_term_b3186_3_rib1 | 3 RF1_mono + 3 RF3_mono.GDP + 3 Rrf_mono + rib_70_elo2_b3186_3_cplx ⇌ tl_term_b3186_3_rib_cplx | several | - | - | -
tl_term_b3186_3_rib2 | 3 GTP C10H12N5O14P3 + 6 H2O + tl_term_b3186_3_rib_cplx → 3 EF-G.GDP + 3 EF-Tu.GDP + 3 RF1_mono_inact + 3 RF3_mono.GDP_inact + 3 Rrf_mono_inact + 3 ala2_tRNA + 3 b3186 [aa] + b3186_mRNA_2 + 3 GDP C10H12N5O11P2 + 9 H+ + 9 Phosphate + 3 rib_70 | several | - | - | -
tl_term_b3186_3_rib_RF2_1 | 3 RF2_mono + 3 RF3_mono.GDP + 3 Rrf_mono + rib_70_elo2_b3186_3_cplx ⇌ tl_term_b3186_3_rib_cplx2 | several | - | - | -
tl_term_b3186_3_rib_RF2_2 | 3 GTP C10H12N5O14P3 + 6 H2O + tl_term_b3186_3_rib_cplx2 → 3 EF-G.GDP + 3 EF-Tu.GDP + 3 RF2_mono_inact + 3 RF3_mono.GDP_inact + 3 Rrf_mono_inact + 3 ala2_tRNA + 3 b3186 [aa] + b3186_mRNA_2 + 3 GDP C10H12N5O11P2 + 9 H+ + 9 Phosphate + 3 rib_70 | several | - | - | -
tl_term_b3186_6_rib1 | 6 RF1_mono + 6 RF3_mono.GDP + 6 Rrf_mono + rib_70_elo2_b3186_6_cplx ⇌ tl_term_b3186_6_rib_cplx | several | - | - | -
tl_term_b3186_6_rib2 | 6 GTP C10H12N5O14P3 + 12 H2O + tl_term_b3186_6_rib_cplx → 6 EF-G.GDP + 6 EF-Tu.GDP + 6 RF1_mono_inact + 6 RF3_mono.GDP_inact + 6 Rrf_mono_inact + 6 ala2_tRNA + 6 b3186 [aa] + b3186_mRNA_2 + 6 GDP C10H12N5O11P2 + 18 H+ + 18 Phosphate + 6 rib_70 | several | - | - | -
tl_term_b3186_6_rib_RF2_1 | 6 RF2_mono + 6 RF3_mono.GDP + 6 Rrf_mono + rib_70_elo2_b3186_6_cplx ⇌ tl_term_b3186_6_rib_cplx2 | several | - | - | -
tl_term_b3186_6_rib_RF2_2 | 6 GTP C10H12N5O14P3 + 12 H2O + tl_term_b3186_6_rib_cplx2 → 6 EF-G.GDP + 6 EF-Tu.GDP + 6 RF2_mono_inact + 6 RF3_mono.GDP_inact + 6 Rrf_mono_inact + 6 ala2_tRNA + 6 b3186 [aa] + b3186_mRNA_2 + 6 GDP C10H12N5O11P2 + 18 H+ + 18 Phosphate + 6 rib_70 | several | - | - | -
tl_term_b3201_14_rib1 | 14 RF1_mono + 14 RF3_mono.GDP + 14 Rrf_mono + rib_70_elo2_b3201_14_cplx ⇌ tl_term_b3201_14_rib_cplx | several | - | - | -
tl_term_b3201_14_rib2 | 14 GTP C10H12N5O14P3 + 28 H2O + tl_term_b3201_14_rib_cplx → 14 EF-G.GDP + 14 EF-Tu.GDP + 14 RF1_mono_inact + 14 RF3_mono.GDP_inact + 14 Rrf_mono_inact + 14 b3201 [aa] + b3201_mRNA_2 + 14 GDP C10H12N5O11P2 + 42 H+ + 14 leuU_tRNA + 42 Phosphate + 14 rib_70 | several | - | - | -
tl_term_b3201_1_rib1 | RF1_mono + RF3_mono.GDP + Rrf_mono + rib_70_elo2_b3201_1_cplx ⇌ tl_term_b3201_1_rib_cplx | several | - | - | -
tl_term_b3201_1_rib2 | GTP C10H12N5O14P3 + 2 H2O + tl_term_b3201_1_rib_cplx → EF-G.GDP + EF-Tu.GDP + RF1_mono_inact + RF3_mono.GDP_inact + Rrf_mono_inact + b3201 [aa] + b3201_mRNA_2 + GDP C10H12N5O11P2 + 3 H+ + leuU_tRNA + 3 Phosphate + rib_70 | several | - | - | -
tl_term_b3201_7_rib1 | 7 RF1_mono + 7 RF3_mono.GDP + 7 Rrf_mono + rib_70_elo2_b3201_7_cplx ⇌ tl_term_b3201_7_rib_cplx | several | - | - | -
tl_term_b3201_7_rib2 | 7 GTP C10H12N5O14P3 + 14 H2O + tl_term_b3201_7_rib_cplx → 7 EF-G.GDP + 7 EF-Tu.GDP + 7 RF1_mono_inact + 7 RF3_mono.GDP_inact + 7 Rrf_mono_inact + 7 b3201 [aa] + b3201_mRNA_2 + 7 GDP C10H12N5O11P2 + 21 H+ + 7 leuU_tRNA + 21 Phosphate + 7 rib_70 | several | - | - | -
tl_term_b3202_14_rib1 | 14 RF1_mono + 14 RF3_mono.GDP + 14 Rrf_mono + rib_70_elo2_b3202_14_cplx ⇌ tl_term_b3202_14_rib_cplx | several | - | - | -
tl_term_b3202_14_rib2 | 14 GTP C10H12N5O14P3 + 28 H2O + tl_term_b3202_14_rib_cplx → 14 EF-G.GDP + 14 EF-Tu.GDP + 14 RF1_mono_inact + 14 RF3_mono.GDP_inact + 14 Rrf_mono_inact + 14 b3202 [aa] + b3202_mRNA_2 + 14 GDP C10H12N5O11P2 + 42 H+ + 42 Phosphate + 14 rib_70 + 14 val3_tRNA | several | - | - | -
tl_term_b3202_1_rib1 | RF1_mono + RF3_mono.GDP + Rrf_mono + rib_70_elo2_b3202_1_cplx ⇌ tl_term_b3202_1_rib_cplx | several | - | - | -
tl_term_b3202_1_rib2 | GTP C10H12N5O14P3 + 2 H2O + tl_term_b3202_1_rib_cplx → EF-G.GDP + EF-Tu.GDP + RF1_mono_inact + RF3_mono.GDP_inact + Rrf_mono_inact + b3202 [aa] + b3202_mRNA_2 + GDP C10H12N5O11P2 + 3 H+ + 3 Phosphate + rib_70 + val3_tRNA | several | - | - | -
tl_term_b3202_28_rib1 | 28 RF1_mono + 28 RF3_mono.GDP + 28 Rrf_mono + rib_70_elo2_b3202_28_cplx ⇌ tl_term_b3202_28_rib_cplx | several | - | - | -
tl_term_b3202_28_rib2 | 28 GTP C10H12N5O14P3 + 56 H2O + tl_term_b3202_28_rib_cplx → 28 EF-G.GDP + 28 EF-Tu.GDP + 28 RF1_mono_inact + 28 RF3_mono.GDP_inact + 28 Rrf_mono_inact + 28 b3202 [aa] + b3202_mRNA_2 + 28 GDP C10H12N5O11P2 + 84 H+ + 84 Phosphate + 28 rib_70 + 28 val3_tRNA | several | - | - | -
tl_term_b3203_1_rib1 | RF1_mono + RF3_mono.GDP + Rrf_mono + rib_70_elo2_b3203_1_cplx ⇌ tl_term_b3203_1_rib_cplx | several | - | - | -
tl_term_b3203_1_rib2 | GTP C10H12N5O14P3 + 2 H2O + tl_term_b3203_1_rib_cplx → EF-G.GDP + EF-Tu.GDP + RF1_mono_inact + RF3_mono.GDP_inact + Rrf_mono_inact + b3203 [aa] + b3203_mRNA_2 + GDP C10H12N5O11P2 + 3 H+ + hisR_tRNA + 3 Phosphate + rib_70 | several | - | - | -
tl_term_b3203_1_rib_RF2_1 | RF2_mono + RF3_mono.GDP + Rrf_mono + rib_70_elo2_b3203_1_cplx ⇌ tl_term_b3203_1_rib_cplx2 | several | - | - | -
tl_term_b3203_1_rib_RF2_2 | GTP C10H12N5O14P3 + 2 H2O + tl_term_b3203_1_rib_cplx2 → EF-G.GDP + EF-Tu.GDP + RF2_mono_inact + RF3_mono.GDP_inact + Rrf_mono_inact + b3203 [aa] + b3203_mRNA_2 + GDP C10H12N5O11P2 + 3 H+ + hisR_tRNA + 3 Phosphate + rib_70 | several | - | - | -
tl_term_b3203_2_rib1 | 2 RF1_mono + 2 RF3_mono.GDP + 2 Rrf_mono + rib_70_elo2_b3203_2_cplx ⇌ tl_term_b3203_2_rib_cplx | several | - | - | -
tl_term_b3203_2_rib2 | 2 GTP C10H12N5O14P3 + 4 H2O + tl_term_b3203_2_rib_cplx → 2 EF-G.GDP + 2 EF-Tu.GDP + 2 RF1_mono_inact + 2 RF3_mono.GDP_inact + 2 Rrf_mono_inact + 2 b3203 [aa] + b3203_mRNA_2 + 2 GDP C10H12N5O11P2 + 6 H+ + 2 hisR_tRNA + 6 Phosphate + 2 rib_70 | several | - | - | -
tl_term_b3203_2_rib_RF2_1 | 2 RF2_mono + 2 RF3_mono.GDP + 2 Rrf_mono + rib_70_elo2_b3203_2_cplx ⇌ tl_term_b3203_2_rib_cplx2 | several | - | - | -
tl_term_b3203_2_rib_RF2_2 | 2 GTP C10H12N5O14P3 + 4 H2O + tl_term_b3203_2_rib_cplx2 → 2 EF-G.GDP + 2 EF-Tu.GDP + 2 RF2_mono_inact + 2 RF3_mono.GDP_inact + 2 Rrf_mono_inact + 2 b3203 [aa] + b3203_mRNA_2 + 2 GDP C10H12N5O11P2 + 6 H+ + 2 hisR_tRNA + 6 Phosphate + 2 rib_70 | several | - | - | -
tl_term_b3203_5_rib1 | 5 RF1_mono + 5 RF3_mono.GDP + 5 Rrf_mono + rib_70_elo2_b3203_5_cplx ⇌ tl_term_b3203_5_rib_cplx | several | - | - | -
tl_term_b3203_5_rib2 | 5 GTP C10H12N5O14P3 + 10 H2O + tl_term_b3203_5_rib_cplx → 5 EF-G.GDP + 5 EF-Tu.GDP + 5 RF1_mono_inact + 5 RF3_mono.GDP_inact + 5 Rrf_mono_inact + 5 b3203 [aa] + b3203_mRNA_2 + 5 GDP C10H12N5O11P2 + 15 H+ + 5 hisR_tRNA + 15 Phosphate + 5 rib_70 | several | - | - | -
tl_term_b3203_5_rib_RF2_1 | 5 RF2_mono + 5 RF3_mono.GDP + 5 Rrf_mono + rib_70_elo2_b3203_5_cplx ⇌ tl_term_b3203_5_rib_cplx2 | several | - | - | -
tl_term_b3203_5_rib_RF2_2 | 5 GTP C10H12N5O14P3 + 10 H2O + tl_term_b3203_5_rib_cplx2 → 5 EF-G.GDP + 5 EF-Tu.GDP + 5 RF2_mono_inact + 5 RF3_mono.GDP_inact + 5 Rrf_mono_inact + 5 b3203 [aa] + b3203_mRNA_2 + 5 GDP C10H12N5O11P2 + 15 H+ + 5 hisR_tRNA + 15 Phosphate + 5 rib_70 | several | - | - | -
tl_term_b3204_1_rib1 | RF2_mono + RF3_mono.GDP + Rrf_mono + rib_70_elo2_b3204_1_cplx ⇌ tl_term_b3204_1_rib_cplx | several | - | - | -
tl_term_b3204_1_rib2 | GTP C10H12N5O14P3 + 2 H2O + tl_term_b3204_1_rib_cplx → EF-G.GDP + EF-Tu.GDP + RF2_mono_inact + RF3_mono.GDP_inact + Rrf_mono_inact + ala1_tRNA + b3204 [aa] + b3204_mRNA_2 + GDP C10H12N5O11P2 + 3 H+ + 3 Phosphate + rib_70 | several | - | - | -
tl_term_b3204_4_rib1 | 4 RF2_mono + 4 RF3_mono.GDP + 4 Rrf_mono + rib_70_elo2_b3204_4_cplx ⇌ tl_term_b3204_4_rib_cplx | several | - | - | -
tl_term_b3204_4_rib2 | 4 GTP C10H12N5O14P3 + 8 H2O + tl_term_b3204_4_rib_cplx → 4 EF-G.GDP + 4 EF-Tu.GDP + 4 RF2_mono_inact + 4 RF3_mono.GDP_inact + 4 Rrf_mono_inact + 4 ala1_tRNA + 4 b3204 [aa] + b3204_mRNA_2 + 4 GDP C10H12N5O11P2 + 12 H+ + 12 Phosphate + 4 rib_70 | several | - | - | -
tl_term_b3204_9_rib1 | 9 RF2_mono + 9 RF3_mono.GDP + 9 Rrf_mono + rib_70_elo2_b3204_9_cplx ⇌ tl_term_b3204_9_rib_cplx | several | - | - | -
tl_term_b3204_9_rib2 | 9 GTP C10H12N5O14P3 + 18 H2O + tl_term_b3204_9_rib_cplx → 9 EF-G.GDP + 9 EF-Tu.GDP + 9 RF2_mono_inact + 9 RF3_mono.GDP_inact + 9 Rrf_mono_inact + 9 ala1_tRNA + 9 b3204 [aa] + b3204_mRNA_2 + 9 GDP C10H12N5O11P2 + 27 H+ + 27 Phosphate + 9 rib_70 | several | - | - | -
tl_term_b3205_16_rib1 | 16 RF1_mono + 16 RF3_mono.GDP + 16 Rrf_mono + rib_70_elo2_b3205_16_cplx ⇌ tl_term_b3205_16_rib_cplx | several | - | - | -
tl_term_b3205_16_rib2 | 16 GTP C10H12N5O14P3 + 32 H2O + tl_term_b3205_16_rib_cplx → 16 EF-G.GDP + 16 EF-Tu.GDP + 16 RF1_mono_inact + 16 RF3_mono.GDP_inact + 16 Rrf_mono_inact + 16 b3205 [aa] + b3205_mRNA_2 + 16 GDP C10H12N5O11P2 + 48 H+ + 48 Phosphate + 16 proM_tRNA + 16 rib_70 | several | - | - | -
tl_term_b3205_1_rib1 | RF1_mono + RF3_mono.GDP + Rrf_mono + rib_70_elo2_b3205_1_cplx ⇌ tl_term_b3205_1_rib_cplx | several | - | - | -
tl_term_b3205_1_rib2 | GTP C10H12N5O14P3 + 2 H2O + tl_term_b3205_1_rib_cplx → EF-G.GDP + EF-Tu.GDP + RF1_mono_inact + RF3_mono.GDP_inact + Rrf_mono_inact + b3205 [aa] + b3205_mRNA_2 + GDP C10H12N5O11P2 + 3 H+ + 3 Phosphate + proM_tRNA + rib_70 | several | - | - | -
tl_term_b3205_8_rib1 | 8 RF1_mono + 8 RF3_mono.GDP + 8 Rrf_mono + rib_70_elo2_b3205_8_cplx ⇌ tl_term_b3205_8_rib_cplx | several | - | - | -
tl_term_b3205_8_rib2 | 8 GTP C10H12N5O14P3 + 16 H2O + tl_term_b3205_8_rib_cplx → 8 EF-G.GDP + 8 EF-Tu.GDP + 8 RF1_mono_inact + 8 RF3_mono.GDP_inact + 8 Rrf_mono_inact + 8 b3205 [aa] + b3205_mRNA_2 + 8 GDP C10H12N5O11P2 + 24 H+ + 24 Phosphate + 8 proM_tRNA + 8 rib_70 | several | - | - | -
tl_term_b3206_1_rib1 | RF1_mono + RF3_mono.GDP + Rrf_mono + rib_70_elo2_b3206_1_cplx ⇌ tl_term_b3206_1_rib_cplx | several | - | - | -
tl_term_b3206_1_rib2 | GTP C10H12N5O14P3 + 2 H2O + tl_term_b3206_1_rib_cplx → EF-G.GDP + EF-Tu.GDP + RF1_mono_inact + RF3_mono.GDP_inact + Rrf_mono_inact + asp1_tRNA + b3206 [aa] + b3206_mRNA_2 + GDP C10H12N5O11P2 + 3 H+ + 3 Phosphate + rib_70 | several | - | - | -
tl_term_b3206_1_rib_RF2_1 | RF2_mono + RF3_mono.GDP + Rrf_mono + rib_70_elo2_b3206_1_cplx ⇌ tl_term_b3206_1_rib_cplx2 | several | - | - | -
tl_term_b3206_1_rib_RF2_2 | GTP C10H12N5O14P3 + 2 H2O + tl_term_b3206_1_rib_cplx2 → EF-G.GDP + EF-Tu.GDP + RF2_mono_inact + RF3_mono.GDP_inact + Rrf_mono_inact + asp1_tRNA + b3206 [aa] + b3206_mRNA_2 + GDP C10H12N5O11P2 + 3 H+ + 3 Phosphate + rib_70 | several | - | - | -
tl_term_b3206_2_rib1 | 2 RF1_mono + 2 RF3_mono.GDP + 2 Rrf_mono + rib_70_elo2_b3206_2_cplx ⇌ tl_term_b3206_2_rib_cplx | several | - | - | -
tl_term_b3206_2_rib2 | 2 GTP C10H12N5O14P3 + 4 H2O + tl_term_b3206_2_rib_cplx → 2 EF-G.GDP + 2 EF-Tu.GDP + 2 RF1_mono_inact + 2 RF3_mono.GDP_inact + 2 Rrf_mono_inact + 2 asp1_tRNA + 2 b3206 [aa] + b3206_mRNA_2 + 2 GDP C10H12N5O11P2 + 6 H+ + 6 Phosphate + 2 rib_70 | several | - | - | -
tl_term_b3206_2_rib_RF2_1 | 2 RF2_mono + 2 RF3_mono.GDP + 2 Rrf_mono + rib_70_elo2_b3206_2_cplx ⇌ tl_term_b3206_2_rib_cplx2 | several | - | - | -
tl_term_b3206_2_rib_RF2_2 | 2 GTP C10H12N5O14P3 + 4 H2O + tl_term_b3206_2_rib_cplx2 → 2 EF-G.GDP + 2 EF-Tu.GDP + 2 RF2_mono_inact + 2 RF3_mono.GDP_inact + 2 Rrf_mono_inact + 2 asp1_tRNA + 2 b3206 [aa] + b3206_mRNA_2 + 2 GDP C10H12N5O11P2 + 6 H+ + 6 Phosphate + 2 rib_70 | several | - | - | -
tl_term_b3206_5_rib1 | 5 RF1_mono + 5 RF3_mono.GDP + 5 Rrf_mono + rib_70_elo2_b3206_5_cplx ⇌ tl_term_b3206_5_rib_cplx | several | - | - | -
tl_term_b3206_5_rib2 | 5 GTP C10H12N5O14P3 + 10 H2O + tl_term_b3206_5_rib_cplx → 5 EF-G.GDP + 5 EF-Tu.GDP + 5 RF1_mono_inact + 5 RF3_mono.GDP_inact + 5 Rrf_mono_inact + 5 asp1_tRNA + 5 b3206 [aa] + b3206_mRNA_2 + 5 GDP C10H12N5O11P2 + 15 H+ + 15 Phosphate + 5 rib_70 | several | - | - | -
tl_term_b3206_5_rib_RF2_1 | 5 RF2_mono + 5 RF3_mono.GDP + 5 Rrf_mono + rib_70_elo2_b3206_5_cplx ⇌ tl_term_b3206_5_rib_cplx2 | several | - | - | -
tl_term_b3206_5_rib_RF2_2 | 5 GTP C10H12N5O14P3 + 10 H2O + tl_term_b3206_5_rib_cplx2 → 5 EF-G.GDP + 5 EF-Tu.GDP + 5 RF2_mono_inact + 5 RF3_mono.GDP_inact + 5 Rrf_mono_inact + 5 asp1_tRNA + 5 b3206 [aa] + b3206_mRNA_2 + 5 GDP C10H12N5O11P2 + 15 H+ + 15 Phosphate + 5 rib_70 | several | - | - | -
tl_term_b3212_1_rib1 | RF1_mono + RF3_mono.GDP + Rrf_mono + rib_70_elo2_b3212_1_cplx ⇌ tl_term_b3212_1_rib_cplx | several | - | - | -
tl_term_b3212_1_rib2 | GTP C10H12N5O14P3 + 2 H2O + tl_term_b3212_1_rib_cplx → EF-G.GDP + EF-Tu.GDP + RF1_mono_inact + RF3_mono.GDP_inact + Rrf_mono_inact + b3212 [aa] + b3212_mRNA_2 + GDP C10H12N5O11P2 + gln1_tRNA + 3 H+ + 3 Phosphate + rib_70 | several | - | - | -
b3212_CONV2 | b3212_mRNA_2 → b3212_mRNA_1 | several | - | - | -
tl_term_b3212_1_rib_RF2_1 | RF2_mono + RF3_mono.GDP + Rrf_mono + rib_70_elo2_b3212_1_cplx ⇌ tl_term_b3212_1_rib_cplx2 | several | - | - | -
tl_term_b3212_1_rib_RF2_2 | GTP C10H12N5O14P3 + 2 H2O + tl_term_b3212_1_rib_cplx2 → EF-G.GDP + EF-Tu.GDP + RF2_mono_inact + RF3_mono.GDP_inact + Rrf_mono_inact + b3212 [aa] + b3212_mRNA_2 + GDP C10H12N5O11P2 + gln1_tRNA + 3 H+ + 3 Phosphate + rib_70 | several | - | - | -
tl_term_b3212_44_rib1 | 44 RF1_mono + 44 RF3_mono.GDP + 44 Rrf_mono + rib_70_elo2_b3212_44_cplx ⇌ tl_term_b3212_44_rib_cplx | several | - | - | -
tl_term_b3212_44_rib2 | 44 GTP C10H12N5O14P3 + 88 H2O + tl_term_b3212_44_rib_cplx → 44 EF-G.GDP + 44 EF-Tu.GDP + 44 RF1_mono_inact + 44 RF3_mono.GDP_inact + 44 Rrf_mono_inact + 44 b3212 [aa] + b3212_mRNA_2 + 44 GDP C10H12N5O11P2 + 44 gln1_tRNA + 132 H+ + 132 Phosphate + 44 rib_70 | several | - | - | -
tl_term_b3212_44_rib_RF2_1 | 44 RF2_mono + 44 RF3_mono.GDP + 44 Rrf_mono + rib_70_elo2_b3212_44_cplx ⇌ tl_term_b3212_44_rib_cplx2 | several | - | - | -
tl_term_b3212_44_rib_RF2_2 | 44 GTP C10H12N5O14P3 + 88 H2O + tl_term_b3212_44_rib_cplx2 → 44 EF-G.GDP + 44 EF-Tu.GDP + 44 RF2_mono_inact + 44 RF3_mono.GDP_inact + 44 Rrf_mono_inact + 44 b3212 [aa] + b3212_mRNA_2 + 44 GDP C10H12N5O11P2 + 44 gln1_tRNA + 132 H+ + 132 Phosphate + 44 rib_70 | several | - | - | -
tl_term_b3212_89_rib1 | 89 RF1_mono + 89 RF3_mono.GDP + 89 Rrf_mono + rib_70_elo2_b3212_89_cplx ⇌ tl_term_b3212_89_rib_cplx | several | - | - | -
tl_term_b3212_89_rib2 | 89 GTP C10H12N5O14P3 + 178 H2O + tl_term_b3212_89_rib_cplx → 89 EF-G.GDP + 89 EF-Tu.GDP + 89 RF1_mono_inact + 89 RF3_mono.GDP_inact + 89 Rrf_mono_inact + 89 b3212 [aa] + b3212_mRNA_2 + 89 GDP C10H12N5O11P2 + 89 gln1_tRNA + 267 H+ + 267 Phosphate + 89 rib_70 | several | - | - | -
tl_term_b3212_89_rib_RF2_1 | 89 RF2_mono + 89 RF3_mono.GDP + 89 Rrf_mono + rib_70_elo2_b3212_89_cplx ⇌ tl_term_b3212_89_rib_cplx2 | several | - | - | -
tl_term_b3212_89_rib_RF2_2 | 89 GTP C10H12N5O14P3 + 178 H2O + tl_term_b3212_89_rib_cplx2 → 89 EF-G.GDP + 89 EF-Tu.GDP + 89 RF2_mono_inact + 89 RF3_mono.GDP_inact + 89 Rrf_mono_inact + 89 b3212 [aa] + b3212_mRNA_2 + 89 GDP C10H12N5O11P2 + 89 gln1_tRNA + 267 H+ + 267 Phosphate + 89 rib_70 | several | - | - | -
tl_term_b3213_13_rib1 | 13 RF1_mono + 13 RF3_mono.GDP + 13 Rrf_mono + rib_70_elo2_b3213_13_cplx ⇌ tl_term_b3213_13_rib_cplx | several | - | - | -
tl_term_b3213_13_rib2 | 13 GTP C10H12N5O14P3 + 26 H2O + tl_term_b3213_13_rib_cplx → 13 EF-G.GDP + 13 EF-Tu.GDP + 13 RF1_mono_inact + 13 RF3_mono.GDP_inact + 13 Rrf_mono_inact + 13 b3213 [aa] + b3213_mRNA_2 + 13 GDP C10H12N5O11P2 + 39 H+ + 39 Phosphate + 13 rib_70 + 13 val3_tRNA | several | - | - | -
b3213_CONV2 | b3213_mRNA_2 → b3213_mRNA_1 | several | - | - | -
tl_term_b3213_13_rib_RF2_1 | 13 RF2_mono + 13 RF3_mono.GDP + 13 Rrf_mono + rib_70_elo2_b3213_13_cplx ⇌ tl_term_b3213_13_rib_cplx2 | several | - | - | -
tl_term_b3213_13_rib_RF2_2 | 13 GTP C10H12N5O14P3 + 26 H2O + tl_term_b3213_13_rib_cplx2 → 13 EF-G.GDP + 13 EF-Tu.GDP + 13 RF2_mono_inact + 13 RF3_mono.GDP_inact + 13 Rrf_mono_inact + 13 b3213 [aa] + b3213_mRNA_2 + 13 GDP C10H12N5O11P2 + 39 H+ + 39 Phosphate + 13 rib_70 + 13 val3_tRNA | several | - | - | -
tl_term_b3213_1_rib1 | RF1_mono + RF3_mono.GDP + Rrf_mono + rib_70_elo2_b3213_1_cplx ⇌ tl_term_b3213_1_rib_cplx | several | - | - | -
tl_term_b3213_1_rib2 | GTP C10H12N5O14P3 + 2 H2O + tl_term_b3213_1_rib_cplx → EF-G.GDP + EF-Tu.GDP + RF1_mono_inact + RF3_mono.GDP_inact + Rrf_mono_inact + b3213 [aa] + b3213_mRNA_2 + GDP C10H12N5O11P2 + 3 H+ + 3 Phosphate + rib_70 + val3_tRNA | several | - | - | -
tl_term_b3213_1_rib_RF2_1 | RF2_mono + RF3_mono.GDP + Rrf_mono + rib_70_elo2_b3213_1_cplx ⇌ tl_term_b3213_1_rib_cplx2 | several | - | - | -
tl_term_b3213_1_rib_RF2_2 | GTP C10H12N5O14P3 + 2 H2O + tl_term_b3213_1_rib_cplx2 → EF-G.GDP + EF-Tu.GDP + RF2_mono_inact + RF3_mono.GDP_inact + Rrf_mono_inact + b3213 [aa] + b3213_mRNA_2 + GDP C10H12N5O11P2 + 3 H+ + 3 Phosphate + rib_70 + val3_tRNA | several | - | - | -